65058.66 (emmamglass/Bacterial_Pathogens_GENRE_Database): Glycine, serine and threonine metabolism
Organism: Corynebacterium ulcerans
23 reactions and 29 genes.
The model file names no subsystems; reactions are grouped by the subsystem or pathway that their identifiers have in BiGG, VMH, KEGG or MetaCyc, so a group may be only a fragment of its pathway.
The model names genes by KEGG entries, such as cun:Cul210932_0681. These are probably homologs, not this organism's own genes.

reaction | equation | compartment | EC | gene rule | PMID
rxn20630_c: 3Php Transaminase | phosphoserine + 2-Oxoglutarate <-> 3-Phosphonooxypyruvate + L-Glutamate | cytosol | 2.6.1.52 | cun:Cul210932_0681 | -
rxn31801_c: Phosphoglycerate Dehydrogenase | NAD + 3-Phosphoglycerate <-> NADH + H+ + 3-Phosphonooxypyruvate | cytosol | 1.1.1.95 | cun:Cul210932_0988 | -
rxn05921_c: Choline:(acceptor) 1-oxidoreductase | Choline + A <-> Betaine aldehyde + AH2 | cytosol | 1.1.99.1 | cun:Cul210932_1984 | -
rxn27728_c: Betaine-Aldehyde Dehydrogenase | H2O + NAD + Betaine aldehyde <-> BET + NADH + 2 H+ | cytosol | 1.2.1.8 | cun:Cul210932_1982 | -
rxn33145_c: P-Cumic Alcohol:Nadp+ Oxidoreductase | H2O + NADP + Betaine aldehyde <-> NADPH + 2 H+ + BET | cytosol | 1.2.1.8 | cun:Cul210932_1982 | -
rxn16641_c: R09800 | Ectoine + H2O <-> (2S)-2-acetamido-4-aminobutanoate | cytosol | 3.5.4.44 | htu:Htur_2943 | -
rxn27724_c: Aspartate Kinase | ATP + L-Aspartate <-> ADP + 4-Phospho-L-aspartate | cytosol | 2.7.2.4 | cue:CULC0102_0260 | -
rxn33374_c: Aspartate-Semialdehyde Dehydrogenase | 4-Phospho-L-aspartate + NADPH + H+ <-> L-Aspartate4-semialdehyde + NADP + Phosphate | cytosol | 1.2.1.11 | kci:CKCE_0405 or cul:CULC22_00221 | -
rxn27933_c: Homoserine Dehydrogenase | NAD + L-Homoserine <-> NADH + H+ + L-Aspartate4-semialdehyde | cytosol | 1.1.1.3 | cul:CULC22_00894 | -
rxn27932_c: Homoserine Dehydrogenase | NADP + L-Homoserine <-> NADPH + H+ + L-Aspartate4-semialdehyde | cytosol | 1.1.1.3 | cul:CULC22_00894 | -
rxn38153_c: ATP:L-homoserine O-phosphotransferase | ATP + L-Homoserine -> ADP + H+ + O-Phospho-L-homoserine | cytosol | 2.7.1.39 | cun:Cul210932_0923 | -
rxn31088_c: O-Phospho-L-homoserine phospho-lyase (adding water) | O-Phospho-L-homoserine + H2O -> Phosphate + L-Threonine | cytosol | 4.2.3.1, 4.2.99.2 | cun:Cul210932_1648 | -
rxn30143_c: L-serine dehydratase | L-Threonine -> 2-Oxobutyrate + NH3 | cytosol | 4.3.1.19 | cue:CULC0102_1610 or mtua:CSH63_19600 | -
rxn01142_c: Creatine amidinohydrolase | Creatine + H2O -> Sarcosine + Urea | cytosol | 3.5.3.3 | pgv:SL003B_2641 or cfn:CFAL_02435 | -
rxn30983_c: L-O-Phosphoserine phosphohydrolase | H2O + phosphoserine -> Phosphate + L-Serine | cytosol | 3.1.3.3 | cul:CULC22_01839 | -
rxn32961_c: L-Serine Ammonia-Lyase | L-Serine -> NH3 + Pyruvate | cytosol | 4.2.1.13, 4.3.1.17, 4.3.1.19 | cue:CULC0102_1610 or mtua:CSH63_19600 or cuc:CULC809_00413 or cun:Cul210932_1325 | -
rxn33994_c: Tryptophan Synthase | L-Serine + Indoleglycerol phosphate <-> H2O + L-Tryptophan + Glyceraldehyde3-phosphate | cytosol | 4.2.1.20 | cun:Cul210932_2317 or cun:Cul210932_2318 | -
rxn38130_c: 5,10-Methylenetetrahydrofolate:glycine hydroxymethyltransferase | L-Serine + Tetrahydrofolate <-> H2O + Glycine + 5-10-Methylenetetrahydrofolate | cytosol | 2.1.2.1 | cuc:CULC809_00772 | -
rxn30384_c: Glycine-Cleavage Complex (Lipoylprotein), Mitochondrial | Lipoylprotein + Glycine + H+ <-> S-Aminomethyldihydrolipoylprotein + CO2 | cytosol | 1.4.4.2 | cun:Cul210932_1625 | -
rxn06600_c: S-Aminomethyldihydrolipoylprotein:(6S)-Tetrahydrofolate Aminomethyltransferase (Ammonia-Forming) | Tetrahydrofolate + S-Aminomethyldihydrolipoylprotein <-> NH3 + 5-10-Methylenetetrahydrofolate + Dihydrolipolprotein | cytosol | 2.1.2.10 | cue:CULC0102_1675 or naj:B1756_10535 | -
rxn30386_c: dihydrolipoylprotein:NAD+ oxidoreductase | Dihydrolipolprotein + NAD <-> NADH + H+ + Lipoylprotein | cytosol | 1.8.1.4 | dru:Desru_3401 or lil:LA_2115 or ehr:EHR_12850 or cul:CULC22_00287 | -
rxn05909_c: L-Serine Hydro-Lyase (Adding Hydrogen Sulfide, L-Cysteine-Forming) | L-Serine + H+ + H2S <-> H2O + L-Cysteine | cytosol | 4.2.1.22 | cun:Cul210932_0697 | -
rxn30635_c: CYSTATHIONINE-BETA-SYNTHASE-RXN | L-Serine + Homocysteine <-> (2R)-2-azaniumyl-4-{[(2R)-2-azaniumyl-2-carboxylatoethyl]sulfanyl}butanoate + H2O | cytosol | 4.2.1.22 | cun:Cul210932_0697 | -